AGORA2 Staphylococcus aureus B40723: CoA synthesis
Organism: Staphylococcus aureus B40723
11 reactions and 10 genes.

1. acyl-carrier protein synthase, EC 2.7.8.7
   apoprotein + CoA -> acyl carrier protein + H+ + adenosine 3,5-bismonophosphate(4-)  (cytosol)
   Genes: U1G_RS07050
   MetaNetX MNXR81542

2. 3-methyl-2-oxobutanoate hydroxymethyltransferase, EC 2.1.2.11
   3-methyl-2-oxobutanoate + H2O + 5,10-Methylenetetrahydrofolate -> 2-Dehydropantoate + 5,6,7,8-Tetrahydrofolate  (cytosol)
   Genes: 1157037.3.2526.peg
   MetaNetX MNXR3626

3. 2-dehydropantoate 2-reductase, EC 1.1.1.169
   2-Dehydropantoate + H+ + NADPH -> NADP+ + (R)-Pantoate  (cytosol)
   Genes: 1157037.3.2371.peg or 1157037.3.2527.peg

4. pantothenate synthase, EC 6.3.2.1
   beta-alanine + ATP + (R)-Pantoate -> AMP + H+ + (R)-Pantothenate + Diphosphate  (cytosol)
   Genes: 1157037.3.2525.peg
   MetaNetX MNXR4088

5. Pantothenate Kinase, EC 2.7.1.33
   ATP + (R)-Pantothenate -> D-4-Phosphopantothenate + ADP + H+  (cytosol)
   Genes: 1157037.3.2061_8.peg
   Rhea 16376; KEGG R03018; MetaNetX MNXR103050

6. Phosphopantothenate-Cysteine Ligase, EC 6.3.2.-, 6.3.2.5
   D-4-Phosphopantothenate + ATP + L-cysteine -> N-((R)-4-Phosphopantothenoyl)-L-cysteine + AMP + H+ + Diphosphate  (cytosol)
   Genes: U1G_RS14185
   Rhea 25159; KEGG R04230; MetaNetX MNXR103120

7. Phosphopantothenoylcysteine Decarboxylase, EC 4.1.1.36
   N-((R)-4-Phosphopantothenoyl)-L-cysteine + H+ -> CO2 + Pantetheine 4-phosphate  (cytosol)
   Genes: 1157037.3.1120.peg
   Rhea 16796; KEGG R03269; MetaNetX MNXR103098

8. Phosphopantetheine Adenylyltransferase (Ec 2.7.7.3)
   ATP + H+ + Pantetheine 4-phosphate -> Dephospho-CoA + Diphosphate  (cytosol)
   Genes: 1157037.3.1030_15.peg
   MetaNetX MNXR4514

9. Dephospho Coenzyme A Kinase, EC 2.7.1.24
   ATP + Dephospho-CoA -> ADP + CoA + H+  (cytosol)
   Genes: 1157037.3.1599_12.peg
   Rhea 18248; KEGG R00130; MetaNetX MNXR97762

10. ATP:Pantothenate 4-Phosphotransferase, EC 2.7.1.33
   ATP + pantetheine <-> ADP + H+ + Pantetheine 4-phosphate  (cytosol)
   Genes: 1157037.3.2061_8.peg
   MetaNetX MNXR5843

11. (R)-4-Phosphopantothenate:L-Cysteine Ligase Ec:6.3.2.5
   D-4-Phosphopantothenate + CTP + L-cysteine -> N-((R)-4-Phosphopantothenoyl)-L-cysteine + CMP + H+ + Diphosphate  (cytosol)
   Genes: 1157037.3.1120.peg
   MetaNetX MNXR4400

Genes: U1G_RS07050, 1157037.3.1599_12.peg, 1157037.3.2371.peg, 1157037.3.2527.peg, 1157037.3.2526.peg, 1157037.3.2525.peg, 1157037.3.2061_8.peg, 1157037.3.1120.peg, U1G_RS14185, 1157037.3.1030_15.peg